A KEGG organism pathway
Organism: Anabaena sp. YBS01 (Prokaryotes > Bacteria > Cyanobacteriota > Anabaena)
Genes are placed on KEGG's reference pathway by orthology. The organism may not use every step.
Only part of this genome's gene assignments is listed here.

Reaction sequence 1 (genes listed for only part of it)
(1) Acetyl-[acyl-carrier protein] + Malonyl-[acyl-carrier protein] => Acetoacetyl-[acp]. Reaction R04355.
(2) Acetoacetyl-[acp] <=> (3R)-3-Hydroxybutanoyl-[acyl-carrier protein]. Reaction R04533.
(3) (3R)-3-Hydroxybutanoyl-[acyl-carrier protein] <=> But-2-enoyl-[acyl-carrier protein]. (3R)-3-Hydroxybutanoyl-[acyl-carrier protein] <=> But-2-enoyl-[acyl-carrier protein] + H2O (R04428, EC 4.2.1.59). Catalysed by 3-hydroxyacyl-[acyl-carrier-protein] dehydratase: fabZ (EH233_24160).
(4) But-2-enoyl-[acyl-carrier protein] <=> Butyryl-[acp]. Butyryl-[acp] + NAD+ <=> But-2-enoyl-[acyl-carrier protein] + NADH + H+ (R04429, EC 1.3.1.9). Catalysed by enoyl-[acyl-carrier protein] reductase I: fabI (EH233_24490). Alternatively: Butyryl-[acp] + NADP+ <=> But-2-enoyl-[acyl-carrier protein] + NADPH + H+ (R04430, EC 1.3.1.10). Catalysed by enoyl-[acyl-carrier protein] reductase I: fabI.
(5) Butyryl-[acp] + Malonyl-[acyl-carrier protein] => 3-Oxohexanoyl-[acp]. Reaction R04952.
(6) 3-Oxohexanoyl-[acp] <=> (3R)-3-Hydroxyhexanoyl-[acyl-carrier protein]. Reaction R04953.
(7) (3R)-3-Hydroxyhexanoyl-[acyl-carrier protein] <=> trans-Hex-2-enoyl-[acp]. (3R)-3-Hydroxyhexanoyl-[acyl-carrier protein] <=> trans-Hex-2-enoyl-[acp] + H2O (R04954, EC 4.2.1.59). Catalysed by 3-hydroxyacyl-[acyl-carrier-protein] dehydratase: fabZ.
(8) trans-Hex-2-enoyl-[acp] <=> Hexanoyl-[acp]. Hexanoyl-[acp] + NAD+ <=> trans-Hex-2-enoyl-[acp] + NADH + H+ (R04955, EC 1.3.1.9). Catalysed by enoyl-[acyl-carrier protein] reductase I: fabI. Alternatively: Hexanoyl-[acp] + NADP+ <=> trans-Hex-2-enoyl-[acp] + NADPH + H+ (R04956, EC 1.3.1.10). Catalysed by enoyl-[acyl-carrier protein] reductase I: fabI.
(9) Hexanoyl-[acp] + Malonyl-[acyl-carrier protein] => 3-Oxooctanoyl-[acp]. Reaction R04957.
(10) 3-Oxooctanoyl-[acp] <=> (3R)-3-Hydroxyoctanoyl-[acyl-carrier protein]. Reaction R04536.
(11) (3R)-3-Hydroxyoctanoyl-[acyl-carrier protein] <=> trans-Oct-2-enoyl-[acp]. (3R)-3-Hydroxyoctanoyl-[acyl-carrier protein] <=> trans-Oct-2-enoyl-[acp] + H2O (R04537, EC 4.2.1.59). Catalysed by 3-hydroxyacyl-[acyl-carrier-protein] dehydratase: fabZ.
(12) trans-Oct-2-enoyl-[acp] <=> Octanoyl-[acp]. Octanoyl-[acp] + NAD+ <=> trans-Oct-2-enoyl-[acp] + NADH + H+ (R04958, EC 1.3.1.9). Catalysed by enoyl-[acyl-carrier protein] reductase I: fabI. Alternatively: Octanoyl-[acp] + NADP+ <=> trans-Oct-2-enoyl-[acp] + NADPH + H+ (R04959, EC 1.3.1.10). Catalysed by enoyl-[acyl-carrier protein] reductase I: fabI.
(13) Octanoyl-[acp] + Malonyl-[acyl-carrier protein] => 3-Oxodecanoyl-[acp]. Reaction R04960.
(14) 3-Oxodecanoyl-[acp] <=> (3R)-3-Hydroxydecanoyl-[acyl-carrier protein]. Reaction R04534.
(15) (3R)-3-Hydroxydecanoyl-[acyl-carrier protein] <=> trans-Dec-2-enoyl-[acp]. (3R)-3-Hydroxydecanoyl-[acyl-carrier protein] <=> trans-Dec-2-enoyl-[acp] + H2O (R04535, EC 4.2.1.59). Catalysed by 3-hydroxyacyl-[acyl-carrier-protein] dehydratase: fabZ.
(16) trans-Dec-2-enoyl-[acp] <=> Decanoyl-[acp]. Decanoyl-[acp] + NAD+ <=> trans-Dec-2-enoyl-[acp] + NADH + H+ (R04961, EC 1.3.1.9). Catalysed by enoyl-[acyl-carrier protein] reductase I: fabI. Alternatively: Decanoyl-[acp] + NADP+ <=> trans-Dec-2-enoyl-[acp] + NADPH + H+ (R04962, EC 1.3.1.10). Catalysed by enoyl-[acyl-carrier protein] reductase I: fabI.
(17) Decanoyl-[acp] + Malonyl-[acyl-carrier protein] => 3-Oxododecanoyl-[acp]. Reaction R04963.
(18) 3-Oxododecanoyl-[acp] <=> (3R)-3-Hydroxydodecanoyl-[acyl-carrier protein]. Reaction R04964.
(19) (3R)-3-Hydroxydodecanoyl-[acyl-carrier protein] <=> trans-Dodec-2-enoyl-[acp]. (3R)-3-Hydroxydodecanoyl-[acyl-carrier protein] <=> trans-Dodec-2-enoyl-[acp] + H2O (R04965, EC 4.2.1.59). Catalysed by 3-hydroxyacyl-[acyl-carrier-protein] dehydratase: fabZ.
(20) trans-Dodec-2-enoyl-[acp] <=> Dodecanoyl-[acyl-carrier protein]. Dodecanoyl-[acyl-carrier protein] + NAD+ <=> trans-Dodec-2-enoyl-[acp] + NADH + H+ (R04724, EC 1.3.1.9). Catalysed by enoyl-[acyl-carrier protein] reductase I: fabI. Alternatively: Dodecanoyl-[acyl-carrier protein] + NADP+ <=> trans-Dodec-2-enoyl-[acp] + NADPH + H+ (R04725, EC 1.3.1.10). Catalysed by enoyl-[acyl-carrier protein] reductase I: fabI.
(21) Dodecanoyl-[acyl-carrier protein] + Malonyl-[acyl-carrier protein] => 3-Oxotetradecanoyl-[acp]. Reaction R04726.
(22) 3-Oxotetradecanoyl-[acp] <=> (3R)-3-Hydroxytetradecanoyl-[acyl-carrier protein]. Reaction R04566.
(23) (3R)-3-Hydroxytetradecanoyl-[acyl-carrier protein] <=> trans-Tetradec-2-enoyl-[acp]. (3R)-3-Hydroxytetradecanoyl-[acyl-carrier protein] <=> trans-Tetradec-2-enoyl-[acp] + H2O (R04568, EC 4.2.1.59). Catalysed by 3-hydroxyacyl-[acyl-carrier-protein] dehydratase: fabZ.
(24) trans-Tetradec-2-enoyl-[acp] <=> Tetradecanoyl-[acp]. Tetradecanoyl-[acp] + NAD+ <=> trans-Tetradec-2-enoyl-[acp] + NADH + H+ (R04966, EC 1.3.1.9). Catalysed by enoyl-[acyl-carrier protein] reductase I: fabI. Alternatively: Tetradecanoyl-[acp] + NADP+ <=> trans-Tetradec-2-enoyl-[acp] + NADPH + H+ (R04967, EC 1.3.1.10). Catalysed by enoyl-[acyl-carrier protein] reductase I: fabI.
(25) Tetradecanoyl-[acp] + Malonyl-[acyl-carrier protein] => 3-Oxohexadecanoyl-[acp]. Reaction R04968.
(26) 3-Oxohexadecanoyl-[acp] <=> (3R)-3-Hydroxypalmitoyl-[acyl-carrier protein]. Reaction R04543.
(27) (3R)-3-Hydroxypalmitoyl-[acyl-carrier protein] <=> trans-Hexadec-2-enoyl-[acp]. (3R)-3-Hydroxypalmitoyl-[acyl-carrier protein] <=> trans-Hexadec-2-enoyl-[acp] + H2O (R04544, EC 4.2.1.59). Catalysed by 3-hydroxyacyl-[acyl-carrier-protein] dehydratase: fabZ.
(28) trans-Hexadec-2-enoyl-[acp] <=> Hexadecanoyl-[acp]. Hexadecanoyl-[acp] + NAD+ <=> trans-Hexadec-2-enoyl-[acp] + NADH + H+ (R04969, EC 1.3.1.9). Catalysed by enoyl-[acyl-carrier protein] reductase I: fabI. Alternatively: Hexadecanoyl-[acp] + NADP+ <=> trans-Hexadec-2-enoyl-[acp] + NADPH + H+ (R04970, EC 1.3.1.10). Catalysed by enoyl-[acyl-carrier protein] reductase I: fabI.

Reaction sequence 2 (genes listed for only part of it)
(1) Acetyl-CoA <=> Malonyl-CoA. ATP + Acetyl-CoA + HCO3- <=> ADP + Orthophosphate + Malonyl-CoA (R00742, EC 6.4.1.2). Catalysed by acetyl-CoA carboxylase, biotin carboxylase subunit: accC (EH233_22540); acetyl-CoA carboxylase biotin carboxyl carrier protein: accB (EH233_23015).
(2) Malonyl-CoA => Malonyl-[acyl-carrier protein]. Malonyl-CoA + Acyl-carrier protein <=> CoA + Malonyl-[acyl-carrier protein] (R01626, EC 2.3.1.39). Catalysed by [acyl-carrier-protein] S-malonyltransferase: fabD (EH233_14355).
(3) From the substrate of step 1: Acetyl-CoA => Acetyl-[acyl-carrier protein]. Reaction R01624.
(4) Acetyl-[acyl-carrier protein] + Malonyl-[acyl-carrier protein] => Acetoacetyl-[acp]. Reaction R04355.
- Alternative to steps 3-4: Acetyl-CoA + Malonyl-[acyl-carrier protein] => Acetoacetyl-[acp]. Acetyl-CoA + Malonyl-[acyl-carrier protein] <=> Acetoacetyl-[acp] + CoA + CO2 (R10707, EC 2.3.1.180). Catalysed by 3-oxoacyl-[acyl-carrier-protein] synthase III: EH233_14360.

Further reactions
- (3R)-3-Hydroxyacyl-[acyl-carrier protein] <=> trans-2,3-Dehydroacyl-[acyl-carrier protein]. (3R)-3-Hydroxyacyl-[acyl-carrier protein] <=> trans-2,3-Dehydroacyl-[acyl-carrier protein] + H2O (R10208, EC 4.2.1.59). Catalysed by 3-hydroxyacyl-[acyl-carrier-protein] dehydratase: fabZ.
- trans-2,3-Dehydroacyl-[acyl-carrier protein] <=> Acyl-[acyl-carrier protein]. Acyl-[acyl-carrier protein] + NAD+ <=> trans-2,3-Dehydroacyl-[acyl-carrier protein] + NADH + H+ (R01403, EC 1.3.1.9). Catalysed by enoyl-[acyl-carrier protein] reductase I: fabI.
- trans-2,3-Dehydroacyl-[acyl-carrier protein] <=> Acyl-[acyl-carrier protein]. Acyl-[acyl-carrier protein] + NADP+ <=> trans-2,3-Dehydroacyl-[acyl-carrier protein] + NADPH + H+ (R01404, EC 1.3.1.10). Catalysed by enoyl-[acyl-carrier protein] reductase I: fabI.
- (3R)-3-Hydroxyoctadecanoyl-[acyl-carrier protein] <=> (2E)-Octadecenoyl-[acp]. (3R)-3-Hydroxyoctadecanoyl-[acyl-carrier protein] <=> (2E)-Octadecenoyl-[acp] + H2O (R07764, EC 2.3.1.-, 4.2.1.-). Catalysed by 3-hydroxyacyl-[acyl-carrier-protein] dehydratase: fabZ.
- (2E)-Octadecenoyl-[acp] <=> Octadecanoyl-[acyl-carrier protein]. (2E)-Octadecenoyl-[acp] + NADH + H+ <=> Octadecanoyl-[acyl-carrier protein] + NAD+ (R07765, EC 1.3.1.9). Catalysed by enoyl-[acyl-carrier protein] reductase I: fabI.

This pathway is Fatty acid biosynthesis - Anabaena sp. YBS01.
KEGG pathway ann00061
Class: Metabolism > Lipid metabolism

Modules complete in this genome
- Fatty acid biosynthesis, elongation (M00083)
